Biosynthesis of secondary metabolites - Methanothrix thermoacetophila (part 1 of 2)
KEGG pathway mtp01110
Organism: Methanothrix thermoacetophila (Prokaryotes > Archaea > Methanobacteriota > Methanothrix)
Derived from the reference map by orthology, which does not show that the pathway is active here.
Class: Pathway map

## Valine/isoleucine biosynthesis, pyruvate => valine / 2-oxobutanoate => isoleucine (module M00019, complete in this genome)
1. Pyruvate <=> (S)-2-Acetolactate. (S)-2-Acetolactate + CO2 <=> 2 Pyruvate (R00226, EC 2.2.1.6). Catalysed by acetolactate synthase I/II/III large subunit: Mthe_0110; acetolactate synthase I/III small subunit: Mthe_0111.
2. (S)-2-Acetolactate <=> 3-Hydroxy-3-methyl-2-oxobutanoic acid (R05071, EC 1.1.1.86). Catalysed by ketol-acid reductoisomerase: Mthe_0112.
3. 3-Hydroxy-3-methyl-2-oxobutanoic acid <=> (R)-2,3-Dihydroxy-3-methylbutanoate. (R)-2,3-Dihydroxy-3-methylbutanoate + NADP+ <=> 3-Hydroxy-3-methyl-2-oxobutanoic acid + NADPH + H+ (R04440, EC 1.1.1.86). Catalysed by ketol-acid reductoisomerase: Mthe_0112.
* Alternative to steps 2-3: (S)-2-Acetolactate => (R)-2,3-Dihydroxy-3-methylbutanoate. (R)-2,3-Dihydroxy-3-methylbutanoate + NADP+ <=> (S)-2-Acetolactate + NADPH + H+ (R04439, EC 1.1.1.86). Catalysed by ketol-acid reductoisomerase: Mthe_0112.
4. (R)-2,3-Dihydroxy-3-methylbutanoate <=> 3-Methyl-2-oxobutanoic acid. (R)-2,3-Dihydroxy-3-methylbutanoate <=> 3-Methyl-2-oxobutanoic acid + H2O (R04441, EC 4.2.1.9). Catalysed by dihydroxy-acid dehydratase: Mthe_0673.
5. 3-Methyl-2-oxobutanoic acid <=> L-Valine. L-Valine + 2-Oxoglutarate <=> 3-Methyl-2-oxobutanoic acid + L-Glutamate (R01214, EC 2.6.1.42). Catalysed by branched-chain amino acid aminotransferase: Mthe_1306.
6. New starting compound: 2-Oxobutanoate <=> (S)-2-Aceto-2-hydroxybutanoate. Pyruvate + 2-Oxobutanoate <=> (S)-2-Aceto-2-hydroxybutanoate + CO2 (R08648, EC 2.2.1.6). Catalysed by acetolactate synthase I/II/III large subunit: Mthe_0110; acetolactate synthase I/III small subunit: Mthe_0111.
7. (S)-2-Aceto-2-hydroxybutanoate <=> (R)-3-Hydroxy-3-methyl-2-oxopentanoate (R05069, EC 1.1.1.86). Catalysed by ketol-acid reductoisomerase: Mthe_0112.
8. (R)-3-Hydroxy-3-methyl-2-oxopentanoate <=> (R)-2,3-Dihydroxy-3-methylpentanoate. (R)-2,3-Dihydroxy-3-methylpentanoate + NADP+ <=> (R)-3-Hydroxy-3-methyl-2-oxopentanoate + NADPH + H+ (R05068, EC 1.1.1.86). Catalysed by ketol-acid reductoisomerase: Mthe_0112.
9. (R)-2,3-Dihydroxy-3-methylpentanoate <=> (S)-3-Methyl-2-oxopentanoic acid. (R)-2,3-Dihydroxy-3-methylpentanoate <=> (S)-3-Methyl-2-oxopentanoic acid + H2O (R05070, EC 4.2.1.9). Catalysed by dihydroxy-acid dehydratase: Mthe_0673.
10. (S)-3-Methyl-2-oxopentanoic acid <=> L-Isoleucine. L-Isoleucine + 2-Oxoglutarate <=> (S)-3-Methyl-2-oxopentanoic acid + L-Glutamate (R02199, EC 2.6.1.42). Catalysed by branched-chain amino acid aminotransferase: Mthe_1306.

## Lysine biosynthesis, DAP aminotransferase pathway, aspartate => lysine (module M00527, complete in this genome)
1. L-Aspartate <=> 4-Phospho-L-aspartate. ATP + L-Aspartate <=> ADP + 4-Phospho-L-aspartate (R00480, EC 2.7.2.4). Catalysed by aspartate kinase: Mthe_1253.
2. 4-Phospho-L-aspartate <=> L-Aspartate 4-semialdehyde. L-Aspartate 4-semialdehyde + Orthophosphate + NADP+ <=> 4-Phospho-L-aspartate + NADPH + H+ (R02291, EC 1.2.1.11). Catalysed by aspartate-semialdehyde dehydrogenase: Mthe_1136.
3. L-Aspartate 4-semialdehyde <=> (2S,4S)-4-Hydroxy-2,3,4,5-tetrahydrodipicolinate. L-Aspartate 4-semialdehyde + Pyruvate <=> (2S,4S)-4-Hydroxy-2,3,4,5-tetrahydrodipicolinate + H2O (R10147, EC 4.3.3.7). Catalysed by 4-hydroxy-tetrahydrodipicolinate synthase: Mthe_0826.
4. (2S,4S)-4-Hydroxy-2,3,4,5-tetrahydrodipicolinate <=> 2,3,4,5-Tetrahydrodipicolinate. 2,3,4,5-Tetrahydrodipicolinate + NAD+ + H2O <=> (2S,4S)-4-Hydroxy-2,3,4,5-tetrahydrodipicolinate + NADH + H+ (R04198, EC 1.17.1.8). Catalysed by 4-hydroxy-tetrahydrodipicolinate reductase: Mthe_0825. Alternatively: 2,3,4,5-Tetrahydrodipicolinate + NADP+ + H2O <=> (2S,4S)-4-Hydroxy-2,3,4,5-tetrahydrodipicolinate + NADPH + H+ (R04199, EC 1.17.1.8). Catalysed by 4-hydroxy-tetrahydrodipicolinate reductase: Mthe_0825.
5. 2,3,4,5-Tetrahydrodipicolinate <=> LL-2,6-Diaminoheptanedioate. LL-2,6-Diaminoheptanedioate + 2-Oxoglutarate <=> 2,3,4,5-Tetrahydrodipicolinate + L-Glutamate + H2O (R07613, EC 2.6.1.83). Catalysed by LL-diaminopimelate aminotransferase: Mthe_0801.
6. LL-2,6-Diaminoheptanedioate <=> meso-2,6-Diaminoheptanedioate (R02735, EC 5.1.1.7). Catalysed by diaminopimelate epimerase: Mthe_0454.
7. meso-2,6-Diaminoheptanedioate <=> L-Lysine. meso-2,6-Diaminoheptanedioate <=> L-Lysine + CO2 (R00451, EC 4.1.1.20). Catalysed by diaminopimelate decarboxylase: Mthe_0745.

## C5 isoprenoid biosynthesis, mevalonate pathway, archaea (module M00849, complete in this genome)
1. Acetyl-CoA <=> Acetoacetyl-CoA. 2 Acetyl-CoA <=> CoA + Acetoacetyl-CoA (R00238, EC 2.3.1.9). Catalysed by acetyl-CoA C-acetyltransferase: Mthe_1391.
2. Acetoacetyl-CoA + Acetyl-CoA <=> (S)-3-Hydroxy-3-methylglutaryl-CoA. (S)-3-Hydroxy-3-methylglutaryl-CoA + CoA <=> Acetyl-CoA + H2O + Acetoacetyl-CoA (R01978, EC 2.3.3.10). Catalysed by hydroxymethylglutaryl-CoA synthase: Mthe_1390.
3. (S)-3-Hydroxy-3-methylglutaryl-CoA <=> (R)-Mevalonate. (R)-Mevalonate + CoA + 2 NAD+ <=> (S)-3-Hydroxy-3-methylglutaryl-CoA + 2 NADH + 2 H+ (R02081, EC 1.1.1.88). Catalysed by hydroxymethylglutaryl-CoA reductase: Mthe_0936.
4. (R)-Mevalonate <=> (R)-5-Phosphomevalonate. ATP + (R)-Mevalonate <=> ADP + (R)-5-Phosphomevalonate (R02245, EC 2.7.1.36). Catalysed by mevalonate kinase: Mthe_0476.
5. (R)-5-Phosphomevalonate <=> trans-Anhydromevalonate 5-phosphate. (R)-5-Phosphomevalonate <=> trans-Anhydromevalonate 5-phosphate + H2O (R12894, EC 4.2.1.182). Catalysed by phosphomecalonate degydratase small subunit: Mthe_0208; phosphomecalonate degydratase large subunit: Mthe_0207.
6. trans-Anhydromevalonate 5-phosphate <=> Isopentenyl phosphate. trans-Anhydromevalonate 5-phosphate <=> Isopentenyl phosphate + CO2 (R12895, EC 4.1.1.126). Catalysed by flavin prenyltransferase: Mthe_0501; anhydromevalonate phosphate decarboxylase: Mthe_0940.
7. From the product of step 3: (R)-Mevalonate <=> (R)-Mevalonate 3-phosphate. Reaction R10779. No gene is listed for this step.
8. (R)-Mevalonate 3-phosphate <=> (R)-Mevalonate 3,5-bisphosphate. Reaction R10780. No gene is listed for this step.
9. (R)-Mevalonate 3,5-bisphosphate <=> Isopentenyl phosphate. Reaction R10781. No gene is listed for this step.
10. Isopentenyl phosphate <=> Isopentenyl diphosphate. ATP + Isopentenyl phosphate <=> ADP + Isopentenyl diphosphate (R10093, EC 2.7.4.26). Catalysed by isopentenyl phosphate kinase: Mthe_0475.
11. Isopentenyl diphosphate <=> Dimethylallyl diphosphate (R01123, EC 5.3.3.2). Catalysed by isopentenyl-diphosphate Delta-isomerase: Mthe_0474.

## Leucine biosynthesis, 2-oxoisovalerate => 2-oxoisocaproate (module M00432, complete in this genome)
1. 3-Methyl-2-oxobutanoic acid + Acetyl-CoA <=> alpha-Isopropylmalate. alpha-Isopropylmalate + CoA <=> Acetyl-CoA + 3-Methyl-2-oxobutanoic acid + H2O (R01213, EC 2.3.3.13). Catalysed by 2-isopropylmalate synthase: Mthe_1298.
2. alpha-Isopropylmalate <=> (2R,3S)-3-Isopropylmalate. alpha-Isopropylmalate <=> 2-Isopropylmaleate + H2O (R03968, EC 4.2.1.33). Catalysed by 3-isopropylmalate/(R)-2-methylmalate dehydratase large subunit: Mthe_0990; 3-isopropylmalate/(R)-2-methylmalate dehydratase small subunit: Mthe_0024. Then: (2R,3S)-3-Isopropylmalate <=> 2-Isopropylmaleate + H2O (R04001, EC 4.2.1.33). Catalysed by 3-isopropylmalate/(R)-2-methylmalate dehydratase large subunit: Mthe_0990; 3-isopropylmalate/(R)-2-methylmalate dehydratase small subunit: Mthe_0024.
3. (2R,3S)-3-Isopropylmalate => 4-Methyl-2-oxopentanoate. (2R,3S)-3-Isopropylmalate + NAD+ <=> (2S)-2-Isopropyl-3-oxosuccinate + NADH + H+ (R04426, EC 1.1.1.85). Catalysed by 3-isopropylmalate dehydrogenase: Mthe_0025. Then: 4-Methyl-2-oxopentanoate + CO2 <=> (2S)-2-Isopropyl-3-oxosuccinate (R01652). Non-enzymatic.

## dTDP-L-Rha biosynthesis, Glc-1P => dTDP-L-Rha (module M00793, complete in this genome)
1. D-Glucose 1-phosphate <=> dTDP-glucose. dTTP + D-Glucose 1-phosphate <=> Diphosphate + dTDP-glucose (R02328, EC 2.7.7.24). Catalysed by glucose-1-phosphate thymidylyltransferase: Mthe_0954, Mthe_1679; UDP-N-acetylglucosamine diphosphorylase / glucose-1-phosphate thymidylyltransferase / UDP-N-acetylgalactosamine diphosphorylase / glucosamine-1-phosphate N-acetyltransferase / galactosamine-1-phosphate N-acetyltransferase: Mthe_0901.
2. dTDP-glucose <=> dTDP-4-oxo-6-deoxy-D-glucose. dTDP-glucose <=> dTDP-4-oxo-6-deoxy-D-glucose + H2O (R06513, EC 4.2.1.46). Catalysed by dTDP-glucose 4,6-dehydratase: Mthe_0956.
3. dTDP-4-oxo-6-deoxy-D-glucose <=> dTDP-4-dehydro-beta-L-rhamnose (R06514, EC 5.1.3.13). Catalysed by dTDP-4-dehydrorhamnose 3,5-epimerase: Mthe_0955.
4. dTDP-4-dehydro-beta-L-rhamnose <=> dTDP-L-rhamnose. dTDP-L-rhamnose + NADP+ <=> dTDP-4-dehydro-beta-L-rhamnose + NADPH + H+ (R02777, EC 1.1.1.133). Catalysed by dTDP-4-dehydrorhamnose reductase: Mthe_0953.

## C10-C20 isoprenoid biosynthesis, bacteria (module M00364, complete in this genome)
1. Dimethylallyl diphosphate + Isopentenyl diphosphate <=> Geranyl diphosphate. Dimethylallyl diphosphate + Isopentenyl diphosphate <=> Diphosphate + Geranyl diphosphate (R01658, EC 2.5.1.1). Catalysed by geranylgeranyl diphosphate synthase, type I: Mthe_0472.
2. Geranyl diphosphate + Isopentenyl diphosphate <=> trans,trans-Farnesyl diphosphate. Geranyl diphosphate + Isopentenyl diphosphate <=> Diphosphate + trans,trans-Farnesyl diphosphate (R02003, EC 2.5.1.10). Catalysed by geranylgeranyl diphosphate synthase, type I: Mthe_0472.
3. trans,trans-Farnesyl diphosphate + Isopentenyl diphosphate <=> Geranylgeranyl diphosphate. trans,trans-Farnesyl diphosphate + Isopentenyl diphosphate <=> Diphosphate + Geranylgeranyl diphosphate (R02061, EC 2.5.1.29). Catalysed by geranylgeranyl diphosphate synthase, type I: Mthe_0472.

## Heme biosynthesis, archaea, siroheme => heme (module M00847, complete in this genome)
1. Siroheme <=> 12,18-Didecarboxysiroheme. Siroheme <=> 12,18-Didecarboxysiroheme + 2 CO2 (R12000, EC 4.1.1.111). Catalysed by siroheme decarboxylase: Mthe_0047, Mthe_1134.
2. 12,18-Didecarboxysiroheme <=> Fe-coproporphyrin III (R12001). Catalysed by Fe-coproporphyrin III synthase: Mthe_1123.
3. Fe-coproporphyrin III <=> Heme. Fe-coproporphyrin III + 2 S-Adenosyl-L-methionine <=> Heme + 2 CO2 + 2 5'-Deoxyadenosine + 2 L-Methionine (R12002, EC 1.3.98.6). Catalysed by AdoMet-dependent heme synthase: Mthe_1135.

## Histidine biosynthesis, PRPP => histidine (module M00026, partly present)
1. 5-Phospho-alpha-D-ribose 1-diphosphate <=> 1-(5-Phospho-D-ribosyl)-ATP. 1-(5-Phospho-D-ribosyl)-ATP + Diphosphate <=> ATP + 5-Phospho-alpha-D-ribose 1-diphosphate (R01071, EC 2.4.2.17). Catalysed by ATP phosphoribosyltransferase: Mthe_0080.
2. 1-(5-Phospho-D-ribosyl)-ATP <=> Phosphoribosyl-AMP. Reaction R04035. No gene is listed for this step.
3. Phosphoribosyl-AMP <=> 5-(5-Phospho-D-ribosylaminoformimino)-1-(5-phosphoribosyl)-imidazole-4-carboxamide. Phosphoribosyl-AMP + H2O <=> 5-(5-Phospho-D-ribosylaminoformimino)-1-(5-phosphoribosyl)-imidazole-4-carboxamide (R04037, EC 3.5.4.19). Catalysed by phosphoribosyl-AMP cyclohydrolase: Mthe_1155.
4. 5-(5-Phospho-D-ribosylaminoformimino)-1-(5-phosphoribosyl)-imidazole-4-carboxamide <=> N-(5'-Phospho-D-1'-ribulosylformimino)-5-amino-1-(5''-phospho-D-ribosyl)-4-imidazolecarboxamide (R04640, EC 5.3.1.16). Catalysed by phosphoribosylformimino-5-aminoimidazole carboxamide ribotide isomerase: Mthe_0347, Mthe_1003.
5. N-(5'-Phospho-D-1'-ribulosylformimino)-5-amino-1-(5''-phospho-D-ribosyl)-4-imidazolecarboxamide <=> D-erythro-1-(Imidazol-4-yl)glycerol 3-phosphate. N-(5'-Phospho-D-1'-ribulosylformimino)-5-amino-1-(5''-phospho-D-ribosyl)-4-imidazolecarboxamide + L-Glutamine <=> D-erythro-1-(Imidazol-4-yl)glycerol 3-phosphate + 1-(5'-Phosphoribosyl)-5-amino-4-imidazolecarboxamide + L-Glutamate (R04558, EC 4.3.2.10). Catalysed by imidazole glycerol-phosphate synthase subunit HisF: Mthe_1430, Mthe_1506; imidazole glycerol-phosphate synthase subunit HisH: Mthe_1507.
6. D-erythro-1-(Imidazol-4-yl)glycerol 3-phosphate <=> 3-(Imidazol-4-yl)-2-oxopropyl phosphate. D-erythro-1-(Imidazol-4-yl)glycerol 3-phosphate <=> 3-(Imidazol-4-yl)-2-oxopropyl phosphate + H2O (R03457, EC 4.2.1.19). Catalysed by imidazoleglycerol-phosphate dehydratase: Mthe_1015, Mthe_1585.
7. 3-(Imidazol-4-yl)-2-oxopropyl phosphate <=> L-Histidinol phosphate. L-Histidinol phosphate + 2-Oxoglutarate <=> 3-(Imidazol-4-yl)-2-oxopropyl phosphate + L-Glutamate (R03243, EC 2.6.1.9). Catalysed by histidinol-phosphate aminotransferase: Mthe_0312, Mthe_1263.
8. L-Histidinol phosphate <=> L-Histidinol. Reaction R03013. No gene is listed for this step.
9. L-Histidinol <=> L-Histidinal. L-Histidinol + NAD+ <=> L-Histidinal + NADH + H+ (R03012, EC 1.1.1.23). Catalysed by histidinol dehydrogenase: Mthe_0843.
10. L-Histidinal <=> L-Histidine. L-Histidinal + H2O + NAD+ <=> L-Histidine + NADH + H+ (R01163, EC 1.1.1.23). Catalysed by histidinol dehydrogenase: Mthe_0843.

## Tryptophan biosynthesis, chorismate => tryptophan (module M00023, partly present)
1. Chorismate <=> Anthranilate. Chorismate + Ammonia <=> Anthranilate + Pyruvate + H2O (R00985, EC 4.1.3.27). Catalysed by anthranilate synthase component I: Mthe_1541. Alternatively: Chorismate + L-Glutamine <=> Anthranilate + Pyruvate + L-Glutamate (R00986, EC 4.1.3.27). Catalysed by anthranilate synthase component I: Mthe_1541.
2. Anthranilate <=> N-(5-Phospho-D-ribosyl)anthranilate. N-(5-Phospho-D-ribosyl)anthranilate + Diphosphate <=> Anthranilate + 5-Phospho-alpha-D-ribose 1-diphosphate (R01073, EC 2.4.2.18). Catalysed by anthranilate phosphoribosyltransferase: Mthe_1539.
3. N-(5-Phospho-D-ribosyl)anthranilate <=> 1-(2-Carboxyphenylamino)-1-deoxy-D-ribulose 5-phosphate (R03509, EC 5.3.1.24). Catalysed by phosphoribosylanthranilate isomerase: Mthe_1540.
4. 1-(2-Carboxyphenylamino)-1-deoxy-D-ribulose 5-phosphate <=> Indoleglycerol phosphate. 1-(2-Carboxyphenylamino)-1-deoxy-D-ribulose 5-phosphate <=> Indoleglycerol phosphate + CO2 + H2O (R03508, EC 4.1.1.48). Catalysed by indole-3-glycerol phosphate synthase: Mthe_1543.
5. Indoleglycerol phosphate <=> L-Tryptophan. L-Serine + Indoleglycerol phosphate <=> L-Tryptophan + D-Glyceraldehyde 3-phosphate + H2O (R02722, EC 4.2.1.20). Catalysed by tryptophan synthase alpha chain: Mthe_0192; tryptophan synthase beta chain: Mthe_0193; tryptophan synthase beta chain: Mthe_1277.

## Heme biosynthesis, plants and bacteria, glutamate => heme (module M00121, partly present)
1. L-Glutamate <=> L-Glutamyl-tRNA(Glu). tRNA(Glu) + L-Glutamate + ATP <=> L-Glutamyl-tRNA(Glu) + Diphosphate + AMP (R05578, EC 6.1.1.17). Catalysed by glutamyl-tRNA synthetase: Mthe_1466.
2. L-Glutamyl-tRNA(Glu) <=> (S)-4-Amino-5-oxopentanoate. L-Glutamyl-tRNA(Glu) + NADPH + H+ <=> (S)-4-Amino-5-oxopentanoate + tRNA(Glu) + NADP+ (R04109, EC 1.2.1.70). Catalysed by glutamyl-tRNA reductase: Mthe_0049.
3. (S)-4-Amino-5-oxopentanoate <=> 5-Aminolevulinate. 5-Aminolevulinate <=> (S)-4-Amino-5-oxopentanoate (R02272, EC 5.4.3.8). Catalysed by glutamate-1-semialdehyde 2,1-aminomutase: Mthe_1126.
4. 5-Aminolevulinate <=> Porphobilinogen. 2 5-Aminolevulinate <=> Porphobilinogen + 2 H2O (R00036, EC 4.2.1.24). Catalysed by porphobilinogen synthase: Mthe_0050.
5. Porphobilinogen <=> Hydroxymethylbilane. 4 Porphobilinogen + H2O <=> Hydroxymethylbilane + 4 Ammonia (R00084, EC 2.5.1.61). Catalysed by hydroxymethylbilane synthase: Mthe_1125.
6. Hydroxymethylbilane <=> Uroporphyrinogen III. Hydroxymethylbilane <=> Uroporphyrinogen III + H2O (R03165, EC 4.2.1.75). Catalysed by uroporphyrinogen III methyltransferase / synthase: Mthe_1124.
7. Uroporphyrinogen III <=> Coproporphyrinogen III. Reaction R03197. No gene is listed for this step.
8. Coproporphyrinogen III <=> Protoporphyrinogen IX. Reaction R03220 or R06895. No gene is listed for this step.
9. Protoporphyrinogen IX => Protoporphyrin. Reaction R03222 or R09489 or R12605. No gene is listed for this step.
10. Protoporphyrin <=> Heme. Reaction R00310. No gene is listed for this step.

## Shikimate pathway, phosphoenolpyruvate + erythrose-4P => chorismate (module M00022, partly present)
1. Phosphoenolpyruvate + D-Erythrose 4-phosphate <=> 2-Dehydro-3-deoxy-D-arabino-heptonate 7-phosphate. Reaction R01826. No gene is listed for this step.
2. 2-Dehydro-3-deoxy-D-arabino-heptonate 7-phosphate <=> 3-Dehydroquinate. Reaction R03083. No gene is listed for this step.
3. 3-Dehydroquinate <=> 3-Dehydroshikimate. 3-Dehydroquinate <=> 3-Dehydroshikimate + H2O (R03084, EC 4.2.1.10). Catalysed by 3-dehydroquinate dehydratase I: Mthe_0540.
4. 3-Dehydroshikimate <=> Shikimate. Shikimate + NADP+ <=> 3-Dehydroshikimate + NADPH + H+ (R02413, EC 1.1.1.25). Catalysed by shikimate dehydrogenase: Mthe_1501.
5. Shikimate <=> Shikimate 3-phosphate. ATP + Shikimate <=> ADP + Shikimate 3-phosphate (R02412, EC 2.7.1.71). Catalysed by shikimate kinase: Mthe_1354.
6. Shikimate 3-phosphate <=> 5-O-(1-Carboxyvinyl)-3-phosphoshikimate. Phosphoenolpyruvate + Shikimate 3-phosphate <=> Orthophosphate + 5-O-(1-Carboxyvinyl)-3-phosphoshikimate (R03460, EC 2.5.1.19). Catalysed by 3-phosphoshikimate 1-carboxyvinyltransferase: Mthe_1029.
7. 5-O-(1-Carboxyvinyl)-3-phosphoshikimate <=> Chorismate. 5-O-(1-Carboxyvinyl)-3-phosphoshikimate <=> Chorismate + Orthophosphate (R01714, EC 4.2.3.5). Catalysed by chorismate synthase: Mthe_0161.

## Riboflavin biosynthesis, plants and bacteria, GTP => riboflavin/FMN/FAD (module M00125, partly present)
1. GTP <=> 2,5-Diamino-6-(5-phospho-D-ribosylamino)pyrimidin-4(3H)-one. GTP + 4 H2O <=> Formate + 2,5-Diamino-6-(5-phospho-D-ribosylamino)pyrimidin-4(3H)-one + 2 Orthophosphate (R00425, EC 3.5.4.25). Catalysed by 3,4-dihydroxy 2-butanone 4-phosphate synthase / GTP cyclohydrolase II: Mthe_1632.
2. 2,5-Diamino-6-(5-phospho-D-ribosylamino)pyrimidin-4(3H)-one <=> 5-Amino-6-(5'-phosphoribosylamino)uracil. Reaction R03459. No gene is listed for this step.
3. 5-Amino-6-(5'-phosphoribosylamino)uracil <=> 5-Amino-6-(5'-phospho-D-ribitylamino)uracil. Reaction R03458. No gene is listed for this step.
4. 5-Amino-6-(5'-phospho-D-ribitylamino)uracil <=> 5-Amino-6-(1-D-ribitylamino)uracil. Reaction R07280. No gene is listed for this step.
5. New starting compound: D-Ribulose 5-phosphate <=> L-3,4-Dihydroxybutan-2-one 4-phosphate. D-Ribulose 5-phosphate <=> L-3,4-Dihydroxybutan-2-one 4-phosphate + Formate (R07281, EC 4.1.99.12). Catalysed by 3,4-dihydroxy 2-butanone 4-phosphate synthase / GTP cyclohydrolase II: Mthe_1632.
6. 5-Amino-6-(1-D-ribitylamino)uracil + L-3,4-Dihydroxybutan-2-one 4-phosphate <=> 6,7-Dimethyl-8-(D-ribityl)lumazine. 5-Amino-6-(1-D-ribitylamino)uracil + L-3,4-Dihydroxybutan-2-one 4-phosphate <=> 6,7-Dimethyl-8-(D-ribityl)lumazine + 2 H2O + Orthophosphate (R04457, EC 2.5.1.78). Catalysed by 6,7-dimethyl-8-ribityllumazine synthase: Mthe_1307.
7. 6,7-Dimethyl-8-(D-ribityl)lumazine <=> Riboflavin. 2 6,7-Dimethyl-8-(D-ribityl)lumazine <=> Riboflavin + 5-Amino-6-(1-D-ribitylamino)uracil (R00066, EC 2.5.1.9). Catalysed by riboflavin synthase: Mthe_0842.
8. Riboflavin <=> FMN. Reaction R00549. No gene is listed for this step.
9. FMN <=> FAD. ATP + FMN <=> Diphosphate + FAD (R00161, EC 2.7.7.2). Catalysed by FAD synthetase: Mthe_0791.

## Threonine biosynthesis, aspartate => homoserine => threonine (module M00018, partly present)
1. L-Aspartate <=> 4-Phospho-L-aspartate. Reaction R00480 (Mthe_1253), as in step 1 of module M00527.
2. 4-Phospho-L-aspartate <=> L-Aspartate 4-semialdehyde. Reaction R02291 (Mthe_1136), as in step 2 of module M00527.
3. L-Aspartate 4-semialdehyde <=> L-Homoserine. L-Homoserine + NAD+ <=> L-Aspartate 4-semialdehyde + NADH + H+ (R01773, EC 1.1.1.3). Catalysed by homoserine dehydrogenase: Mthe_0845. Alternatively: L-Homoserine + NADP+ <=> L-Aspartate 4-semialdehyde + NADPH + H+ (R01775, EC 1.1.1.3). Catalysed by homoserine dehydrogenase: Mthe_0845.
4. L-Homoserine <=> O-Phospho-L-homoserine. Reaction R01771. No gene is listed for this step.
5. O-Phospho-L-homoserine <=> L-Threonine. O-Phospho-L-homoserine + H2O <=> L-Threonine + Orthophosphate (R01466, EC 4.2.3.1). Catalysed by threonine synthase: Mthe_1587.

## Ornithine-ammonia cycle (module M00978, partly present)
1. Ammonia <=> L-Glutamine. ATP + L-Glutamate + Ammonia <=> ADP + Orthophosphate + L-Glutamine (R00253, EC 6.3.1.2). Catalysed by glutamine synthetase: Mthe_0249, Mthe_0634.
2. L-Glutamine <=> Carbamoyl phosphate. 2 ATP + L-Glutamine + HCO3- + H2O <=> 2 ADP + Orthophosphate + L-Glutamate + Carbamoyl phosphate (R00575, EC 6.3.5.5). Catalysed by carbamoyl-phosphate synthase large subunit: Mthe_1254; carbamoyl-phosphate synthase small subunit: Mthe_1255.
3. Carbamoyl phosphate <=> L-Citrulline. Carbamoyl phosphate + L-Ornithine <=> Orthophosphate + L-Citrulline (R01398, EC 2.1.3.3). Catalysed by ornithine carbamoyltransferase: Mthe_0975.
4. L-Citrulline <=> N-(L-Arginino)succinate. ATP + L-Citrulline + L-Aspartate <=> AMP + Diphosphate + N-(L-Arginino)succinate (R01954, EC 6.3.4.5). Catalysed by argininosuccinate synthase: Mthe_1445.
5. N-(L-Arginino)succinate <=> L-Arginine. N-(L-Arginino)succinate <=> Fumarate + L-Arginine (R01086, EC 4.3.2.1). Catalysed by argininosuccinate lyase: Mthe_0492.
6. L-Arginine <=> CO2 + Ammonia. Reaction R13308. No gene is listed for this step.

## Phenylalanine biosynthesis, chorismate => phenylpyruvate => phenylalanine (module M00024, partly present)
1. Chorismate <=> Prephenate (R01715, EC 5.4.99.5). Catalysed by chorismate mutase: Mthe_1353.
2. Prephenate <=> Phenylpyruvate. Prephenate <=> Phenylpyruvate + H2O + CO2 (R01373, EC 4.2.1.51). Catalysed by prephenate dehydratase: Mthe_0937.
3. Phenylpyruvate <=> L-Phenylalanine. L-Phenylalanine + 2-Oxoglutarate <=> Phenylpyruvate + L-Glutamate (R00694, EC 2.6.1.1, 2.6.1.9). Catalysed by aspartate aminotransferase: Mthe_0542, Mthe_1308; histidinol-phosphate aminotransferase: Mthe_0312, Mthe_1263.

## Further reactions
* D-Ribulose 1,5-bisphosphate <=> 2-Phosphoglycolate + 3-Phospho-D-glycerate. D-Ribulose 1,5-bisphosphate + Oxygen <=> 3-Phospho-D-glycerate + 2-Phosphoglycolate (R03140, EC 4.1.1.39). Catalysed by ribulose-bisphosphate carboxylase large chain: Mthe_1616.
* 2-Phosphoglycolate <=> Glycolate. 2-Phosphoglycolate + H2O <=> Glycolate + Orthophosphate (R01334, EC 3.1.3.18). Catalysed by phosphoglycolate phosphatase: Mthe_0884.
* Glycolate + Oxygen <=> Glyoxylate + Hydrogen peroxide (R00475, EC 1.1.3.15). Catalysed by glycolate dehydrogenase FAD-linked subunit: Mthe_1651.
* Glycine <=> L-Serine. 5,10-Methylenetetrahydrofolate + Glycine + H2O <=> Tetrahydrofolate + L-Serine (R00945, EC 2.1.2.1). Catalysed by glycine hydroxymethyltransferase: Mthe_1241.
* 4-Hydroxy-3-polyprenylbenzoate <=> 2-Polyprenylphenol. 2-Polyprenylphenol + CO2 <=> 4-Hydroxy-3-polyprenylbenzoate (R04985, EC 4.1.1.98). Catalysed by flavin prenyltransferase: Mthe_0501.
* D-Mannose 6-phosphate <=> D-Mannose 1-phosphate (R01818, EC 5.4.2.8). Catalysed by phosphomannomutase / phosphoglucomutase: Mthe_1258.
* Uroporphyrinogen III <=> Precorrin 2. 2 S-Adenosyl-L-methionine + Uroporphyrinogen III <=> 2 S-Adenosyl-L-homocysteine + Precorrin 2 (R03194, EC 2.1.1.107). Catalysed by uroporphyrinogen III methyltransferase / synthase: Mthe_1124.
* Indoleglycerol phosphate <=> Indole. Indoleglycerol phosphate <=> Indole + D-Glyceraldehyde 3-phosphate (R02340, EC 4.2.1.20). Catalysed by tryptophan synthase alpha chain: Mthe_0192; tryptophan synthase beta chain: Mthe_0193; tryptophan synthase beta chain: Mthe_1277.
* L-Methionine <=> S-Adenosyl-L-methionine. Orthophosphate + Diphosphate + S-Adenosyl-L-methionine <=> ATP + L-Methionine + H2O (R00177, EC 2.5.1.6). Catalysed by S-adenosylmethionine synthetase: Mthe_0726, Mthe_1403.
* Acetyl-CoA + Oxaloacetate <=> Citrate. Citrate + CoA <=> Acetyl-CoA + H2O + Oxaloacetate (R00351, EC 2.3.3.3). Catalysed by citrate (Re)-synthase: Mthe_0336.
* Citrate <=> cis-Aconitate. Citrate <=> cis-Aconitate + H2O (R01325, EC 4.2.1.3). Catalysed by aconitate hydratase: Mthe_0285.
* cis-Aconitate <=> Isocitrate. Isocitrate <=> cis-Aconitate + H2O (R01900, EC 4.2.1.3). Catalysed by aconitate hydratase: Mthe_0285.
* L-Aspartate <=> beta-Alanine. L-Aspartate <=> beta-Alanine + CO2 (R00489, EC 4.1.1.11). Catalysed by tyrosine decarboxylase / aspartate 1-decarboxylase: Mthe_1636.
* L-Arogenate <=> L-Phenylalanine. L-Arogenate <=> L-Phenylalanine + H2O + CO2 (R00691, EC 4.2.1.51). Catalysed by prephenate dehydratase: Mthe_0937.
